Starch and sucrose metabolism in an organism or community that the file does not name
Subsystem of SRR9205703.asm1 (Gibbons-Lab/2021_microbiome_course_data), a genome-scale metabolic model of an organism or community that the file does not name. It holds 10 reactions and 11 genes.
The model file names no subsystems; reactions are grouped by the subsystem or pathway that their identifiers have in BiGG, VMH, KEGG or MetaCyc, so a group may be only a fragment of its pathway.

reaction | equation | compartment | EC | gene rule | PMID
Beta-glucosidase | Cellobiose + H2O <=> 2 D-Glucose | cytosol | 3.2.1.21, 3.2.1.74 | k141_42_175 or k141_63_68 | -
Maltose 6  phosphate glucosidase | H2O + Maltose 6'-phosphate <=> D-Glucose 6-phosphate + D-Glucose | cytosol | 3.2.1.122 | - | -
Beta-glucoside kinase | ATP + Cellobiose + H2O => ADP + D-Glucose 6-phosphate + D-Glucose + H+ | cytosol | - | k141_42_38 | -
RXN-12960 | ATP + Maltose <=> ADP + H+ + Alpha-maltose 1-phosphate | cytosol | - | k141_8_26 | -
Maltosyltransferase  4 units specific | 2 Alpha-maltose 1-phosphate => Glycogen 4 units linear glucan + 2 Phosphate | cytosol | - | - | -
1 4 alpha glucan branching enzyme  glyg4n   bglyg4n | Glycogen 4 units linear glucan => Branching glycogen 4 units | cytosol | - | - | -
Glycogen debranching enzyme  bglyg4n   glyg4n | Branching glycogen 4 units => Glycogen 4 units linear glucan | cytosol | - | k141_27_423 | -
Isoamylase | Branching glycogen 4 units + H2O => Maltotetraose | cytosol | - | k141_27_423 | -
Alpha glucosidase | H2O + Maltose => 2 D-Glucose | cytosol | 3.2.1.20 | k141_13_184 or k141_27_137 or k141_8_18 or k141_8_26 or k141_8_27 or k141_8_28 | -
MNXR86162 | Maltose + Phosphate => H2O + Maltose 6'-phosphate | cytosol | - | k141_61_2 | -